One subsystem of Treponema_bryantii_NK4A124_[TrebryNK4A124_FD] (thh32/MiMiC2), a genome-scale metabolic model of Treponema bryantii NK4A124: 8 reactions and 1 gene.

- H2O + Chitobiose => 2 N-Acetyl-D-glucosamine in the cytosol. chitobiose N-acetylglucosaminohydrolase (EC 3.2.1.52, 3.2.1.29, 3.2.1.30), encoded by scaffold00002_322345_321059.
- H2O + GA2 => N-Acetyl-D-chondrosamine + LacCer in the cytosol. beta-D-Galactosyl-1,4-beta-D-glucosylceramide N-acetylhexosaminohydrolase (EC 3.2.1.52, 3.2.1.29, 3.2.1.30), encoded by scaffold00002_322345_321059.
- H2O + Globoside => N-Acetyl-D-chondrosamine + Trihexosylceramide in the cytosol. Trihexosylceramide N-acetylhexosaminohydrolase (EC 3.2.1.52, 3.2.1.29, 3.2.1.30), encoded by scaffold00002_322345_321059.
- H2O + GM2 => N-Acetyl-D-chondrosamine + GM3 in the cytosol. N-Acetyl-D-galactosaminyl-(N-acetylneuraminyl)-D-galactosyl-D- glucosylceramide N-acetylhexosaminohydrolase (EC 3.2.1.52, 3.2.1.29, 3.2.1.30), encoded by scaffold00002_322345_321059.
- H2O + Chitobiose => 2 N-Acetyl-beta-D-glucosamine in the cytosol. chitobiose N-acetylglucosaminohydrolase (EC 3.2.1.52, 3.2.1.29, 3.2.1.30), encoded by scaffold00002_322345_321059.
- H2O + GA2 => LacCer + N-Acetyl-beta-D-galactosamine in the cytosol. beta-D-Galactosyl-1,4-beta-D-glucosylceramide N-acetylhexosaminohydrolase (EC 3.2.1.52, 3.2.1.29, 3.2.1.30), encoded by scaffold00002_322345_321059.
- H2O + Globoside => Trihexosylceramide + N-Acetyl-beta-D-galactosamine in the cytosol. Trihexosylceramide N-acetylhexosaminohydrolase (EC 3.2.1.52, 3.2.1.29, 3.2.1.30), encoded by scaffold00002_322345_321059.
- H2O + GM2 => GM3 + N-Acetyl-beta-D-galactosamine in the cytosol. N-Acetyl-D-galactosaminyl-(N-acetylneuraminyl)-D-galactosyl-D- glucosylceramide N-acetylhexosaminohydrolase (EC 3.2.1.52, 3.2.1.29, 3.2.1.30), encoded by scaffold00002_322345_321059.

Subsystem: chitin degradation III (Serratia)